plastoquinol-9 biosynthesis I in Ectocarpus
Subsystem of fwgem Ectocarpus sp6 SP, a genome-scale metabolic model of Ectocarpus. It holds 3 reactions and 7 genes.

1. 4-Hydroxyphenylpyruvate:oxygen oxidoreductase (4-HYDROXYPHENYLPYRUVATE-DIOXYGENASE-RXN)
   3-(4-hydroxyphenyl)pyruvate + dioxygen → CO2 + homogentisate  (cytosol)
   Genes: (Ecto_sp6_S_contig57_14288_1) or (Ecto_sp6_S_contig106_1027_1) or (Ecto_sp6_S_contig105_984_1) or (Ecto_sp6_S_contig105_984_1 and Ecto_sp6_S_contig106_1027_1)

2. all-trans-nonaprenyl-diphosphate:homogentisate nonaprenyltransferase(decarboxylating) (RXN-2761)
   all-trans-nonaprenyl diphosphate + homogentisate + H+ → 2-methyl-6-all-trans-nonaprenyl-1,4-benzoquinol + CO2 + diphosphate  (cytosol)
   Genes: Ecto_sp6_S_contig1_112_1

3. RXN-2762
   S-adenosyl-L-methionine + 2-methyl-6-all-trans-nonaprenyl-1,4-benzoquinol → S-adenosyl-L-homocysteine + plastoquinol-9 + H+  (cytosol)
   Genes: (Ecto_sp6_S_contig40_11670_1 and Ecto_sp6_S_contig214_6704_1) or (Ecto_sp6_S_contig161_4650_1)

Genes: Ecto_sp6_S_contig57_14288_1, Ecto_sp6_S_contig106_1027_1, Ecto_sp6_S_contig105_984_1, Ecto_sp6_S_contig1_112_1, Ecto_sp6_S_contig40_11670_1, Ecto_sp6_S_contig214_6704_1, Ecto_sp6_S_contig161_4650_1